Anthocyanin biosynthesis in Lactiplantibacillus plantarum
Subsystem of Lactobacillus plantarum strain FlyG8.1.2 (Tjmoutinho/Lactobacillus), a genome-scale metabolic model of Lactiplantibacillus plantarum. It holds 6 reactions and 1 gene.
The model file names no subsystems; reactions are grouped by the subsystem or pathway that their identifiers have in BiGG, VMH, KEGG or MetaCyc, so a group may be only a fragment of its pathway.

reaction | equation | compartment | EC | gene rule | PMID
hydroxycinnamoyl-CoA:anthocyanidin 3,5-diglucoside 5-O-glucoside-6'''-O-hydroxycinnamoyltransferase | 4-Coumaroyl-CoA + Pelargonin ⇌ CoA + Pelargonidin 3-O-beta-D-glucoside 5-O-(6-coumaroyl-beta-D-glucoside) | cytosol | 2.3.1.153 | 1590_._605_._peg_._2014 | -
hydroxycinnamoyl-CoA:anthocyanidin 3,5-diglucoside 5-O-glucoside-6'''-O-hydroxycinnamoyltransferase | Caffeoyl-CoA + Cyanin ⇌ CoA + Cyanidin 3-glucoside 5-caffeoylglucoside | cytosol | 2.3.1.153 | 1590_._605_._peg_._2014 | -
hydroxycinnamoyl-CoA:anthocyanidin 3,5-diglucoside 5-O-glucoside-6'''-O-hydroxycinnamoyltransferase | Caffeoyl-CoA + Delphin ⇌ CoA + Delphinidin 3-glucoside 5-caffoyl-glucoside | cytosol | 2.3.1.153 | 1590_._605_._peg_._2014 | -
hydroxycinnamoyl-CoA:anthocyanidin 3,5-diglucoside 5-O-glucoside-6'''-O-hydroxycinnamoyltransferase | 4-Coumaroyl-CoA + Delphin ⇌ CoA + Delphinidin 3-O-beta-D-glucoside 5-O-(6-coumaroyl-beta-D-glucoside) | cytosol | 2.3.1.153 | 1590_._605_._peg_._2014 | -
hydroxycinnamoyl-CoA:anthocyanidin 3,5-diglucoside 5-O-glucoside-6'''-O-hydroxycinnamoyltransferase | Caffeoyl-CoA + Pelargonin ⇌ CoA + Pelargonidin 3-glucoside 5-caffeoylglucoside | cytosol | 2.3.1.153 | 1590_._605_._peg_._2014 | -
hydroxycinnamoyl-CoA:anthocyanidin 3,5-diglucoside 5-O-glucoside-6'''-O-hydroxycinnamoyltransferase | 4-Coumaroyl-CoA + Cyanin ⇌ CoA + Cyanidin 3-O-beta-D-glucoside 5-O-(6-coumaroyl-beta-D-glucoside) | cytosol | 2.3.1.153 | 1590_._605_._peg_._2014 | -